Sesquiterpenoid and triterpenoid biosynthesis - Geobacter sp. SVR
KEGG pathway gev00909
Organism: Geobacter sp. SVR (Prokaryotes > Bacteria > Thermodesulfobacteriota > Geobacter)
Genes are placed on KEGG's reference pathway by orthology. The organism may not use every step.
Class: Metabolism > Metabolism of terpenoids and polyketides

Reactions
- Squalene <=> Diploptene (R07322, EC 5.4.99.17). Catalysed by squalene-hopene/tetraprenyl-beta-curcumene cyclase: shc-2 (GSVR_11110), shc-1 (GSVR_16500).
- Squalene => Diplopterol. Squalene + H2O <=> Diplopterol (R07323, EC 4.2.1.129). Catalysed by squalene-hopene/tetraprenyl-beta-curcumene cyclase: shc-2, shc-1.
